Glycine, serine and threonine metabolism in Methanothermus fervidus (strain ATCC 43054 / DSM 2088 / JCM 10308 / V24 S)
Subsystem of Path2Models BMID000000140311, a genome-scale metabolic model of Methanothermus fervidus (strain ATCC 43054 / DSM 2088 / JCM 10308 / V24 S). It holds 17 reactions and 29 genes.
The model assigns no subsystems; reactions are grouped by the KEGG pathway of their KEGG reaction, so a group may be only a fragment of its pathway. Arrows are two-way because the pipeline did not curate directions.

reaction | equation | compartment | EC | gene rule | PMID
ATP:L-aspartate 4-phosphotransferase | ATP + L-aspartate(1-) <-> 4-phosphonato-L-aspartic acid(2-) + ADP | intracellular | 2.7.2.4 | MFER_RS03450 [Mfer_0677] or MetaCyc_GC24_605_MONOMER or MetaCyc_GC24_932_MONOMER or MetaCyc_GC24_706_MONOMER | -
L-Aspartate-4-semialdehyde:NADP+ oxidoreductase (phosphorylating) | H(+) + 4-phosphonato-L-aspartic acid(2-) + NADPH <-> L-aspartate 4-semialdehyde + NADP(+) + phosphate | intracellular | 1.2.1.11 | asd [Mfer_0674] or MetaCyc_GC24_703_MONOMER | -
L-Homoserine:NAD+ oxidoreductase | H(+) + NADH(2-) + L-aspartate 4-semialdehyde <-> L-homoserine zwitterion + NAD(+) | intracellular | 1.1.1.3 | MFER_RS02125 [Mfer_0421] | -
L-homoserine:NADP+ oxidoreductase | H(+) + L-aspartate 4-semialdehyde + NADPH <-> L-homoserine zwitterion + NADP(+) | intracellular | 1.1.1.3 | MFER_RS02125 [Mfer_0421] or MetaCyc_GC24_437_MONOMER | -
ATP:L-homoserine O-phosphotransferase | H(+) + O-phosphonato-L-homoserine(2-) + ADP <-> ATP + L-homoserine zwitterion | intracellular | 2.7.1.39 | - | -
3-Phospho-D-glycerate:NAD+ 2-oxidoreductase | H(+) + NADH(2-) + 3-phospho-hydroxypyruvate <-> 3-phospho-D-glycerate + NAD(+) | intracellular | 1.1.1.95 | serA [Mfer_0845] or MetaCyc_GC24_879_MONOMER | -
2-Phospho-D-glycerate 2,3-phosphomutase | 3-phospho-D-glycerate <-> 2-phospho-D-glycerate | intracellular | 5.4.2.1, 5.4.2.4 | MFER_RS00675 [Mfer_0131] or MFER_RS02130 [Mfer_0422] or MetaCyc_GC24_140_MONOMER or MetaCyc_GC24_438_MONOMER | -
ATP:(R)-glycerate 2-phosphotransferase | H(+) + 2-phospho-D-glycerate + ADP <-> D-glycerate + ATP | intracellular | 2.7.1.165, 2.7.1.31 | MetaCyc_GC24_260_MONOMER or MetaCyc_GC24_983_MONOMER | -
dihydrolipoylprotein:NAD+ oxidoreductase | H(+) + NADH(2-) + lipoylprotein <-> dihydrolipoylprotein + NAD(+) | intracellular | 1.8.1.4 | MFER_RS05355 [Mfer_1051] | -
S-aminomethyldihydrolipoylprotein:(6S)-tetrahydrofolate aminomethyltransferase (ammonia-forming) | NH4(+) + dihydrolipoylprotein + (6R)-5,10-methylenetetrahydrofolate <-> (6S)-5,6,7,8-tetrahydrofolate + S(8)-aminomethyldihydrolipoylprotein | intracellular | 2.1.2.10 | glyA [Mfer_0802] | -
5,10-Methylenetetrahydrofolate:glycine hydroxymethyltransferase | (6R)-5,10-methylenetetrahydrofolate + H2O + glycine <-> L-serine + (6S)-5,6,7,8-tetrahydrofolate | intracellular | 2.1.2.1 | glyA [Mfer_0802] or MetaCyc_GC24_835_MONOMER | -
O-phospho-L-serine phosphohydrolase | H2O + O-phospho-L-serine <-> L-serine + phosphate | intracellular | 3.1.3.2, 3.1.3.26, 3.1.3.3, 3.1.3.8 | serB [Mfer_0179] or MetaCyc_GC24_190_MONOMER | -
L-serine hydro-lyase [adding 1-C-(indol-3-yl)glycerol 3-phosphate; L-tryptophan and glyceraldehyde-3-phosphate-forming] | H2O + D-glyceraldehyde 3-phosphate + L-tryptophan zwitterion <-> L-serine + (1S,2R)-1-C-(indol-3-yl)glycerol 3-phosphate(2-) | intracellular | 4.2.1.20 | trpA [Mfer_0093] or trpB [Mfer_0094] or MFER_RS02895 [Mfer_0571] or MetaCyc_GC24_102_MONOMER or MetaCyc_GC24_103_MONOMER | -
L-Serine:glyoxylate aminotransferase | L-serine + glyoxylate <-> glycine + 3-hydroxypyruvate | intracellular | 2.6.1.45 | glyA [Mfer_0802] | -
O-phospho-L-homoserine phosphate-lyase (adding water;L-threonine-forming) | O-phosphonato-L-homoserine(2-) + H2O <-> L-threonine zwitterion + phosphate | intracellular | 4.2.3.1, 4.2.99.2 | thrC [Mfer_1198] or MetaCyc_GC24_1245_MONOMER | -
Trimethylaminoacetate:L-homosysteine S-methyltransferase | homocysteine zwitterion + betaine <-> N,N-dimethylglycine zwitterion + L-methionine zwitterion | intracellular | 2.1.1.5 | MFER_RS01310 [Mfer_0256] | -
3-Phosphoserine:2-oxoglutarate aminotransferase | 2-oxoglutarate + O-phospho-L-serine <-> 3-phospho-hydroxypyruvate + L-glutamate | intracellular | 2.6.1.52 | - | -